AGORA 1.03 Eubacterium cylindroides T2-87: Citric acid cycle
Organism: Eubacterium cylindroides T2-87
14 reactions and 6 genes.

- Citrate <=> Isocitrate in the cytosol. Aconitase (EC 4.2.1.3), encoded by g.3100.peg.1647.
- cis-Aconitate + H2O <=> Isocitrate in the cytosol. aconitase (half-reaction B, Isocitrate hydro-lyase) (EC 4.2.1.3), encoded by unknown gene and g.3100.peg.1647.
- Isocitrate + NAD+ <=> 2-Oxoglutarate + CO2 + NADH in the cytosol. isocitrate dehydrogenase NAD (EC 1.1.1.286, 1.1.1.41), encoded by g.3100.peg.1718.
- Citrate <=> cis-Aconitate + H2O in the cytosol. aconitase (half-reaction A, Citrate hydro-lyase) (EC 4.2.1.3), encoded by unknown gene and g.3100.peg.1647.
- Citrate + CoA + H+ <=> Acetyl-CoA + H2O + Oxaloacetate in the cytosol. Oxaloacetate synthase, reversible, encoded by g.3100.peg.1536 and g.3100.peg.1432.
- (S)-malate(2-) + NAD+ <=> H+ + NADH + Oxaloacetate in the cytosol. Malate Dehydrogenase (EC 1.1.1.299, 1.1.1.37), no gene assigned.
- ATP + Oxaloacetate <=> ADP + CO2 + Phosphoenolpyruvate in the cytosol. phosphoenolpyruvate carboxykinase, encoded by g.3100.peg.286.
- FADH2 + Ubiquinone-8 <=> FAD + Ubiquinol-8 in the cytosol. succinate dehyrdogenase, no gene assigned.
- Fumarate + Menaquinol 8 => Menaquinone 8 + Succinate in the cytosol. fumarate reductase, no gene assigned.
- FAD + Succinate <=> FADH2 + Fumarate in the cytosol. succinate dehydrogenase (EC 1.3.5.1), no gene assigned.
- 2-Demethylmenaquinol 8 + Fumarate => 2-Demethylmenaquinone 8 + Succinate in the cytosol. fumarate reductase (EC 1.3.99.1), no gene assigned.
- Ubiquinone-8 + Succinate => Fumarate + Ubiquinol-8 in the cytosol. succinate dehydrogenase (irreversible), no gene assigned.
- Fumarate + Ubiquinol-8 => Ubiquinone-8 + Succinate in the cytosol. fumarate reductase, no gene assigned.
- Fumarate + H2O <=> (S)-malate(2-) in the cytosol. Fumarase (EC 4.2.1.2), encoded by g.3100.peg.1449.

Genes: g.3100.peg.1647, g.3100.peg.1449, g.3100.peg.1718, g.3100.peg.1536, g.3100.peg.1432, g.3100.peg.286